Bacillus subtilis subsp. subtilis str. 168 SEED model (ModelSEED/ProjectNotebooks): Formaldehyde assimilation: Ribulose monophosphate pathway
Organism: Bacillus subtilis subsp. subtilis str. 168
9 reactions and 11 genes.

1. D-Glucose-6-phosphate ketol-isomerase (rxn00558), EC 5.3.1.9
   D-glucose-6-phosphate ⇌ D-fructose-6-phosphate  (cytosol)
   Genes: peg.3138

2. L-Glutamine:D-fructose-6-phosphate aminotransferase (hexose (rxn00555), EC 2.6.1.16
   L-Glutamine + D-fructose-6-phosphate ⇌ L-Glutamate + D-Glucosamine phosphate  (cytosol)
   Genes: (peg.178) or (peg.190)

3. D-Glucosamine-6-phosphate ketol-isomerase(deaminating) (rxn00552), EC 3.5.99.6
   H2O + D-Glucosamine phosphate → NH3 + D-fructose-6-phosphate  (cytosol)
   Genes: (peg.237) or (peg.3508)

4. beta-D-Glucose 6-phosphate ketol-isomerase (rxn02380), EC 5.3.1.9
   beta-D-Glucose 6-phosphate ⇌ D-fructose-6-phosphate  (cytosol)
   Genes: peg.3138

5. D-Glucose-6-phosphate:NADP+ 1-oxoreductase (rxn00604), EC 1.1.1.49
   NADP + D-glucose-6-phosphate ⇌ NADPH + H+ + 6-phospho-D-glucono-1-5-lactone  (cytosol)
   Genes: peg.2390

6. 6-Phospho-D-glucono-1,5-lactone lactonohydrolase (rxn01476), EC 3.1.1.31
   H2O + 6-phospho-D-glucono-1-5-lactone ⇌ H+ + 6-Phospho-D-gluconate  (cytosol)
   Genes: peg.1303

7. 6-Phospho-D-gluconate:NADP+ 2-oxidoreductase (decarboxylating) (rxn01115), EC 1.1.1.44
   NADP + 6-Phospho-D-gluconate → NADPH + CO2 + D-Ribulose5-phosphate  (cytosol)
   Genes: (peg.2391) or (peg.4014)

8. D-Fructose-1,6-bisphosphate D-glyceraldehyde-3-phosphate-lyase (rxn00786), EC 4.1.2.13
   D-fructose-1,6-bisphosphate ⇌ Glycerone-phosphate + Glyceraldehyde3-phosphate  (cytosol)
   Genes: peg.3719

9. 2-dehydro-3-deoxy-D-gluconate-6-phosphate (rxn03884), EC 4.1.2.14
   2-Keto-3-deoxy-6-phosphogluconate ⇌ Pyruvate + Glyceraldehyde3-phosphate  (cytosol)
   Genes: peg.2215

Genes: peg.3138, peg.2390, peg.3719, peg.178, peg.190, peg.2391, peg.4014, peg.2215, peg.1303, peg.237, peg.3508